One subsystem of Lactobacillus sp. HMSC068B07 (Tjmoutinho/Lactobacillus), a genome-scale metabolic model of Lactobacillus sp. HMSC068B07: 4 reactions and 4 genes.
The model file names no subsystems; reactions are grouped by the subsystem or pathway that their identifiers have in BiGG, VMH, KEGG or MetaCyc, so a group may be only a fragment of its pathway.

1. beta-D-Galactosyl-1,4-beta-D-glucosylceramide galactohydrolase, EC 3.2.1.23
   H2O + LacCer <=> Galactose + Glucocerebroside  (cytosol)
   Genes: 1715120_._3_._peg_._187

2. beta-D-Galactosyl-1,4-beta-D-glucosylceramide galactohydrolase, EC 3.2.1.23
   H2O + LacCer <=> beta D-Galactose + Glucocerebroside  (cytosol)
   Genes: 1715120_._3_._peg_._187

3. Sphingomyelin cholinephosphohydrolase, EC 3.1.4.12
   H2O + Sphingomyelin <=> H+ + Ceramide + Phosphocholine  (cytosol)
   Genes: 1715120_._3_._peg_._1333

4. Acylneuraminyl hydrolase, EC 3.2.1.18
   Neu5Ac + Cerebroside <=> H2O + GM4  (cytosol)
   Genes: 1715120_._3_._peg_._2640 or 1715120_._3_._peg_._887

Genes: 1715120_._3_._peg_._187, 1715120_._3_._peg_._1333, 1715120_._3_._peg_._2640, 1715120_._3_._peg_._887

Subsystem: Sphingolipid metabolism